Pyrimidine metabolism in Helicobacter pylori 83
Subsystem of 585538.3 (emmamglass/PATHGENN), a genome-scale metabolic model of Helicobacter pylori 83. It holds 42 reactions and 34 genes.
The model file names no subsystems; reactions are grouped by the subsystem or pathway that their identifiers have in BiGG, VMH, KEGG or MetaCyc, so a group may be only a fragment of its pathway.
Gene identifiers with a prefix, such as hpx:HMPREF0462_1251, appear to be sequence matches in KEGG and can belong to other species.

reaction | equation | compartment | EC | gene rule | PMID
rxn38060_c: CARBPSYN-RXN | L-Glutamine + H2O + 2 ATP + H2CO3 → Carbamoylphosphate + 2 ADP + Phosphate + L-Glutamate + 2 H+ | cytosol | 6.3.5.5 | haxi:HAALTHF_04080n or hpx:HMPREF0462_1251 or hpx:HMPREF0462_0970 | -
rxn35448_c: ASPCARBTRANS-RXN | L-Aspartate + Carbamoylphosphate → Phosphate + H+ + N-Carbamoyl-L-aspartate | cytosol | 2.1.3.2 | hpx:HMPREF0462_0422 | -
rxn35449_c: Dihydroorotase | N-Carbamoyl-L-aspartate + H+ ⇌ S-Dihydroorotate + H2O | cytosol | 3.5.2.3 | hpx:HMPREF0462_0319 or hpx:HMPREF0462_0835 | -
rxn31423_c: (S)-dihydroorotate:quinone oxidoreductase | Chinone + S-Dihydroorotate ⇌ Orotate + Quinol | cytosol | 1.3.5.2 | hpx:HMPREF0462_0496 | -
rxn38243_c: OPRT | PPi + H+ + Orotidylic acid ⇌ PRPP + Orotate | cytosol | 2.4.2.10 | hpx:HMPREF0462_1273 | -
rxn29952_c: 5'-Nucleotidase (Dcmp) | dCMP + H2O → Phosphate + Deoxycytidine | cytosol | 3.1.3.-, 3.1.3.5 | hsd:SD1D_2073 or hpx:HMPREF0462_0982 or tnr:Thena_1171 | -
rxn01800_c: Deoxycytidine aminohydrolase | Deoxycytidine + H2O + H+ ⇌ Deoxyuridine + NH3 | cytosol | 3.5.4.14, 3.5.4.5 | dau:Daud_2046 | -
rxn01799_c: deoxyuridine:orthophosphate 2-deoxy-D-ribosyltransferase | Phosphate + Deoxyuridine ⇌ Uracil + deoxyribose-1-phosphate | cytosol | 2.4.2.1, 2.4.2.23, 2.4.2.3 | hpf:HPF30_0213 or grl:LPB144_01320 | -
rxn01518_c: ATP:deoxyuridine 5'-phosphotransferase | ATP + Deoxyuridine ⇌ ADP + H+ + dUMP | cytosol | 2.7.1.21 | - | -
rxn30447_c: ATP:dUMP phosphotransferase | dUMP + ATP + H+ ⇌ dUDP + ADP | cytosol | 2.7.4.4, 2.7.4.9 | hpx:HMPREF0462_1457 | -
rxn30431_c: 2'-Deoxyuridine 5'-diphosphate:oxidized-thioredoxin | trdrd + UDP ⇌ trdox + H2O + dUDP | cytosol | 1.17.4.1 | hpx:HMPREF0462_0738 or hhp:HPSH112_05390 | -
rxn33340_c: Dudp Phosphotransferase | ATP + dUDP ⇌ ADP + dUTP | cytosol | 2.7.4.6 | hpa:HPAG1_0192 | -
rxn32257_c: Dutp Pyrophosphatase | dUTP + H2O → PPi + 2 H+ + dUMP | cytosol | 3.6.1.19, 3.6.1.23 | hhm:BN341_17700 or hpx:HMPREF0462_0543 | -
rxn29956_c: 5'-Nucleotidase (Dump) | H2O + dUMP → Phosphate + Deoxyuridine | cytosol | 3.1.3.5 | hsd:SD1D_2073 or hpx:HMPREF0462_0982 or tnr:Thena_1171 | -
rxn04464_c: 5,10-Methylenetetrahydrofolate,Nadph:Dump C-Methyltransferase | 5-10-Methylenetetrahydrofolate + dUMP + FADH2 ⇌ FAD + Tetrahydrofolate + dTMP | cytosol | 2.1.1.148 | heu:HPPN135_07730 | -
rxn33672_c: Thymidylate Kinase | dTMP + ATP + H+ ⇌ dTDP + ADP | cytosol | 2.7.4.12, 2.7.4.13, 2.7.4.9 | hpx:HMPREF0462_1457 | -
rxn32898_c: Dtdp Phosphotransferase | ATP + dTDP ⇌ TTP + ADP | cytosol | 2.7.4.6 | hpa:HPAG1_0192 | -
rxn29955_c: 5'-nucleotidase (dTMP) | H2O + dTMP → Thymidine + Phosphate | cytosol | 3.1.3.35, 3.1.3.5 | hsd:SD1D_2073 or hpx:HMPREF0462_0982 or tnr:Thena_1171 | -
rxn32567_c: Dctp Deaminase | H2O + H+ + dCTP ⇌ NH3 + dUTP | cytosol | 3.5.4.13 | hef:HPF16_1025 | -
rxn30430_c: 2'-Deoxycytidine diphosphate:oxidized-thioredoxin 2'-oxidoreductase | CDP + trdrd ⇌ dCDP + H2O + trdox | cytosol | 1.17.4.1 | hpx:HMPREF0462_0738 or hhp:HPSH112_05390 | -
rxn32308_c: Dcdp Phosphotransferase | ATP + dCDP ⇌ dCTP + ADP | cytosol | 2.7.4.6 | hpa:HPAG1_0192 | -
rxn32758_c: Thioredoxin Reductase (Nadph) | NADPH + H+ + trdox ⇌ NADP + trdrd | cytosol | 1.6.4.5, 1.8.1.9 | hpx:HMPREF0462_1177 or hpx:HMPREF0462_0581 or mhad:B586_16720 or tsh:Tsac_0928 | -
rxn38244_c: ODCase | Orotidylic acid + H+ → CO2 + UMP | cytosol | 4.1.1.23 | hpx:HMPREF0462_0005 | -
rxn31059_c: Rxnqt-4150 | H2O + UMP → Phosphate + Uridine | cytosol | 3.1.3.5 | hpx:HMPREF0462_0982 or tnr:Thena_1171 | -
rxn33463_c: Cytidine Deaminase | Cytidine + H2O + H+ ⇌ Uridine + NH3 | cytosol | 3.5.4.5 | dau:Daud_2046 | -
rxn32095_c: Ump Kinase | ATP + H+ + UMP ⇌ ADP + UDP | cytosol | 2.7.4.14, 2.7.4.22, 2.7.4.4 | hpa:HPAG1_0762 | -
rxn32982_c: Cytidine-5'-Monophosphate Phosphohydrolase | H2O + CMP → Phosphate + Cytidine | cytosol | 3.1.3.5, 3.1.3.91 | hpx:HMPREF0462_0982 or tnr:Thena_1171 | -
rxn19341_c: 2',3'-Cyclic UMP 3'-nucleotidohydrolase | 2',3'-Cyclic UMP + H2O ⇌ 3'-UMP + H+ | cytosol | 3.1.4.16 | hpx:HMPREF0462_0159 | -
rxn17767_c: 3'-nucleotidase (3'-UMP) | H2O + 3'-UMP → Phosphate + Uridine | cytosol | 3.1.3.6 | hpx:HMPREF0462_0159 | -
rxn19340_c: 2',3'-Cyclic CMP 3'-nucleotidohydrolase | 2',3'-Cyclic CMP + H2O ⇌ 3'-CMP + H+ | cytosol | 3.1.4.16 | hpx:HMPREF0462_0159 | -
rxn17766_c: 3'-nucleotidase (3'-cMP) | H2O + 3'-CMP → Phosphate + Cytidine | cytosol | 3.1.3.6 | hpx:HMPREF0462_0159 | -
rxn33550_c: ATP:UDP phosphotransferase | ATP + UDP ⇌ ADP + UTP | cytosol | 2.7.4.6 | hpa:HPAG1_0192 | -
rxn33242_c: CTP synthase | H2O + ATP + L-Glutamine + UTP → ADP + Phosphate + L-Glutamate + CTP + 2 H+ | cytosol | 6.3.4.2 | hhm:BN341_18130 or hpx:HMPREF0462_0404 | -
rxn32981_c: ATP:CDP phosphotransferase | ATP + CDP ⇌ ADP + CTP | cytosol | 2.7.4.6 | hpa:HPAG1_0192 | -
rxn00407_c: CTP aminohydrolase | H2O + CTP + H+ ⇌ NH3 + UTP | cytosol | 3.5.4.13 | hef:HPF16_1025 | -
rxn32058_c: Utp:Ammonia Ligase (Adp-Forming) | ATP + NH3 + UTP → ADP + Phosphate + CTP + 2 H+ | cytosol | 6.3.4.2 | hhm:BN341_18130 or hpx:HMPREF0462_0404 | -
rxn00107_c: Atp:2'-Deoxy-5-Hydroxymethylcytidine-5'-Diphosphate Phosphotransferase | 2'-Deoxy-5-hydroxymethylcytidine-5'-diphosphate + ATP ⇌ 2'-Deoxy-5-hydroxymethylcytidine-5'-triphosphate + ADP | cytosol | 2.7.4.6 | hpa:HPAG1_0192 | -
rxn33392_c: Beta-ureidopropionase | 3-Ureidopropanoate + H2O + 2 H+ → CO2 + NH3 + beta-Alanine | cytosol | 3.5.1.6 | hhe:HH_1352 | -
rxn15490_c: 3-Ureidoisobutyrate amidohydrolase | 3-Ureidoisobutyrate + H2O + 2 H+ → L-3-Amino-isobutyrate + CO2 + NH3 | cytosol | 3.5.1.6 | hhe:HH_1352 | -
rxn16149_c: 3-Hydroxypropionate:Nadp+ Oxidoreductase | Hydracrylic acid + NADP ⇌ 3-Oxopropanoate + NADPH + H+ | cytosol | 1.1.1.-, 1.1.1.298 | hpx:HMPREF0462_1109 | -
rxn01025_c: 5-Methylcytosine aminohydrolase | 5-Methylcytosine + H2O + H+ ⇌ Thymine + NH3 | cytosol | 3.5.4.1 | loki:Lokiarch_40350 | -
rxn00717_c: Cytosine aminohydrolase | Cytosine + H2O + H+ → NH3 + Uracil | cytosol | 3.5.4.1 | loki:Lokiarch_40350 | -

Genes: hpx:HMPREF0462_1457, haxi:HAALTHF_04080n, hpx:HMPREF0462_1251, hpx:HMPREF0462_0970, dau:Daud_2046, hpx:HMPREF0462_0738, hhp:HPSH112_05390, hhm:BN341_17700, hpx:HMPREF0462_0543, hpx:HMPREF0462_0319, hpx:HMPREF0462_0835, hpx:HMPREF0462_1177, hpx:HMPREF0462_0581, mhad:B586_16720, tsh:Tsac_0928, hsd:SD1D_2073, hpx:HMPREF0462_0982, tnr:Thena_1171, hhm:BN341_18130, hpx:HMPREF0462_0404, hpx:HMPREF0462_0005, hpx:HMPREF0462_0159, hpf:HPF30_0213, grl:LPB144_01320, hpa:HPAG1_0192, hef:HPF16_1025, hhe:HH_1352, hpx:HMPREF0462_1109, hpa:HPAG1_0762, heu:HPPN135_07730, hpx:HMPREF0462_0496, loki:Lokiarch_40350, hpx:HMPREF0462_1273, hpx:HMPREF0462_0422